target_model_Cluster01_t1pks_nrps (kaist-sbml/gem): Teichoic Acid Biosynthesis
Organism: an organism or community that the file does not name
5 reactions.

1. glycerol-3-phosphate cytidylyltransferase, EC 2.7.7.39
   CTP + H+ + Glycerol 3-phosphate → CDPglycerol + Diphosphate  (cytoplasm)

2. glycerol teichoic acid synthesis (no sub, n=25)
   25 CDPglycerol + N-Acetyl-D-glucosamine + UDP-N-acetyl-D-mannosamine → 25 CMP + UDP + 26 H+ + glycerol teichoic acid (n=25), unlinked, unsubstituted  (cytoplasm)

3. glycerol techoic acid synthesis (D-ala, n=25)
   N-Acetyl-D-glucosamine + UDP-N-acetyl-D-mannosamine + 25 D-Alanine + 25 ATP + 25 CDPglycerol → glycerol teichoic acid (n=25), unlinked, D-ala substituted + 25 CMP + UDP + 26 H+ + 25 Diphosphate + 25 AMP  (cytoplasm)

4. glycerol teichoic acid synthesis (n=25, glucose sub)
   25 CDPglycerol + 25 UDPglucose + N-Acetyl-D-glucosamine + UDP-N-acetyl-D-mannosamine → 26 UDP + 51 H+ + glycerol teichoic acid (n=25), unlinked, glucose substituted + 25 CMP  (cytoplasm)

5. Tag O reaction for initiation of teichoic acid
   UDP-N-acetyl-D-glucosamine + 2 H2O → N-Acetyl-D-glucosamine + 2 H+ + UMP + Phosphate  (cytoplasm)